One subsystem of AGORA2 Helicobacter pylori Hp H 18, a genome-scale metabolic model of Helicobacter pylori Hp H 18, version 2.01: 6 reactions and 9 genes.
Reactions are grouped by the subsystem they have in other AGORA2 strains.

- N(2)-acetyl-L-ornithine + H2O ⇌ Acetate + Ornithine in the cytoplasm. Acetylornithine deacetylase, reversible (EC 3.5.1.14, 3.5.1.16), encoded by WP_000992398.1.
- L-arginine + Glycine ⇌ guanidinoacetic acid + Ornithine in the cytoplasm. Glycine Amidinotransferase, Cytosolic (EC 2.1.4.1), encoded by WP_001155118.1 or AYS30_RS08085.
- H+ + Ornithine → CO2 + Putrescine in the cytoplasm. Ornithine Decarboxylase (EC 4.1.1.17), encoded by AYS30_RS01975 or WP_000483643.1.
- S-Adenosylmethioninamine + Putrescine → 5-Methylthioadenosine + H+ + Spermidine in the cytoplasm. Spermidine Synthase (EC 2.5.1.16), encoded by WP_000265083.1 or AYS30_RS05095.
- L-arginine + H2O → Ornithine + Urea in the cytoplasm. Arginase (EC 3.5.3.1), encoded by AYS30_RS08310 or WP_000604433.1.
- L-Glutamate 5-semialdehyde → 1-Pyrroline-5-carboxylate + H2O + H+ in the cytoplasm. L-Glutamate 5-Semialdehyde Dehydratase (Spontaneous), no gene assigned.

Subsystem: Urea cycle